ecModel_batch (SysBioChalmers/EnzymeConstrained_humanModels): Arginine and proline metabolism
Organism: Homo sapiens
202 reactions and 47 genes.

1. (No1) (HMR_3956No1)
   CO2 [mitochondria] + H2O [mitochondria] + 6.6138e-11 prot_Q9Y2D0 [extracellular] -> H+ [mitochondria] + HCO3- [mitochondria]
   Genes: CA5B

2. (No1) (HMR_4073No1)
   H+ [cytosol] + SAM [cytosol] + 1.0265e-06 prot_P17707 [extracellular] -> CO2 [cytosol] + S-adenosylmethioninamine [cytosol]
   Genes: AMD1

3. (No1) (HMR_4075No1)
   putrescine [cytosol] + S-adenosylmethioninamine [cytosol] + 0.0001462 prot_P19623 [extracellular] -> 5-methylthioadenosine [cytosol] + H+ [cytosol] + spermidine [cytosol]
   Genes: SRM

4. (No1) (HMR_5384No1)
   5-methylthioadenosine [cytosol] + Pi [cytosol] + 4.7081e-05 prot_Q13126 [extracellular] -> adenine [cytosol] + methylthioribose-1p [cytosol]
   Genes: MTAP

5. (arm) (arm_HMR_4077)
   S-adenosylmethioninamine + spermidine -> pmet_HMR_4077  (cytosol)
   Genes: SMS or SRM

6. (No1) (HMR_4077No1)
   pmet_HMR_4077 [cytosol] + 8.6806e-06 prot_P52788 [extracellular] -> 5-methylthioadenosine [cytosol] + H+ [cytosol] + spermine [cytosol]
   Genes: SMS

7. (arm) (arm_HMR_6931)
   H2O + O2 + spermine -> pmet_HMR_6931  (cytosol)
   Genes: AOC1 or AOC3 or AOC2

8. (No1) (HMR_6931No1)
   pmet_HMR_6931 [cytosol] + 6.9444e-05 prot_P19801 [extracellular] -> H+ [cytosol] + H2O2 [cytosol] + NH3 [cytosol] + spermine monoaldehyde [cytosol]
   Genes: AOC1

9. (No2) (HMR_6931No2)
   pmet_HMR_6931 [cytosol] + 2.5253e-06 prot_Q16853 [extracellular] -> H+ [cytosol] + H2O2 [cytosol] + NH3 [cytosol] + spermine monoaldehyde [cytosol]
   Genes: AOC3

10. (No3) (HMR_6931No3)
   pmet_HMR_6931 [cytosol] + 2.5253e-06 prot_O75106 [extracellular] -> H+ [cytosol] + H2O2 [cytosol] + NH3 [cytosol] + spermine monoaldehyde [cytosol]
   Genes: AOC2

11. (reversible) (arm) (arm_HMR_6929_REV)
   acetyl-CoA + spermine -> pmet_HMR_6929_REV  (cytosol)
   Genes: SAT1 or SAT2

12. (reversible) (No1) (HMR_6929_REVNo1)
   5.5556e-05 prot_P21673 [extracellular] + pmet_HMR_6929_REV [cytosol] -> CoA [cytosol] + H+ [cytosol] + N1-acetylspermine [cytosol]
   Genes: SAT1

13. (reversible) (HMR_6956_REV)
   acetyl-CoA + N1-acetylspermine -> CoA + H+ + N1,N12-diacetylspermine  (cytosol)

14. HMR_6956
   CoA + H+ + N1,N12-diacetylspermine -> acetyl-CoA + N1-acetylspermine  (cytosol)

15. (arm) (arm_HMR_8603)
   acetyl-CoA + putrescine -> pmet_HMR_8603  (cytosol)
   Genes: SAT1 or SAT2

16. (No1) (HMR_8603No1)
   0.00032375 prot_P21673 [extracellular] + pmet_HMR_8603 [cytosol] -> CoA [cytosol] + H+ [cytosol] + N-acetylputrescine [cytosol]
   Genes: SAT1

17. (arm) (arm_HMR_8604)
   H2O + N-acetylputrescine + O2 -> pmet_HMR_8604  (cytosol)
   Genes: AOC1 or MAOB or AOC3 or AOC2 or MAOA

18. (No1) (HMR_8604No1)
   6.9444e-05 prot_P19801 [extracellular] + pmet_HMR_8604 [cytosol] -> H+ [cytosol] + H2O2 [cytosol] + N4-acetylaminobutanal [cytosol] + NH3 [cytosol]
   Genes: AOC1

19. (No2) (HMR_8604No2)
   pmet_HMR_8604 [cytosol] + 5.144e-05 prot_P27338 [extracellular] -> H+ [cytosol] + H2O2 [cytosol] + N4-acetylaminobutanal [cytosol] + NH3 [cytosol]
   Genes: MAOB

20. (No3) (HMR_8604No3)
   2.5253e-06 prot_Q16853 [extracellular] + pmet_HMR_8604 [cytosol] -> H+ [cytosol] + H2O2 [cytosol] + N4-acetylaminobutanal [cytosol] + NH3 [cytosol]
   Genes: AOC3

21. (No4) (HMR_8604No4)
   2.5253e-06 prot_O75106 [extracellular] + pmet_HMR_8604 [cytosol] -> H+ [cytosol] + H2O2 [cytosol] + N4-acetylaminobutanal [cytosol] + NH3 [cytosol]
   Genes: AOC2

22. (No5) (HMR_8604No5)
   pmet_HMR_8604 [cytosol] + 5.144e-05 prot_P21397 [extracellular] -> H+ [cytosol] + H2O2 [cytosol] + N4-acetylaminobutanal [cytosol] + NH3 [cytosol]
   Genes: MAOA

23. (No2) (HMR_8603No2)
   0.00032375 prot_Q96F10 [extracellular] + pmet_HMR_8603 [cytosol] -> CoA [cytosol] + H+ [cytosol] + N-acetylputrescine [cytosol]
   Genes: SAT2

24. (reversible) (arm) (arm_HMR_6938_REV)
   acetyl-CoA + spermidine -> pmet_HMR_6938_REV  (cytosol)
   Genes: SAT1 or SAT2

25. (reversible) (No1) (HMR_6938_REVNo1)
   3.1928e-05 prot_P21673 [extracellular] + pmet_HMR_6938_REV [cytosol] -> CoA [cytosol] + H+ [cytosol] + N1-acetylspermidine [cytosol]
   Genes: SAT1

26. (arm) (arm_HMR_6938)
   CoA + H+ + N1-acetylspermidine -> pmet_HMR_6938  (cytosol)
   Genes: SAT1 or SAT2

27. (No1) (HMR_6938No1)
   4.9383e-06 prot_P21673 [extracellular] + pmet_HMR_6938 [cytosol] -> acetyl-CoA [cytosol] + spermidine [cytosol]
   Genes: SAT1

28. (arm) (arm_HMR_6941)
   H2O + O2 + spermidine -> pmet_HMR_6941  (cytosol)
   Genes: AOC1 or AOC3 or AOC2

29. (No1) (HMR_6941No1)
   2.4757e-08 prot_P19801 [extracellular] + pmet_HMR_6941 [cytosol] -> H+ [cytosol] + H2O2 [cytosol] + NH3 [cytosol] + spermidine monoaldehyde 1 [cytosol]
   Genes: AOC1

30. (arm) (arm_HMR_6947)
   H2O + O2 + spermidine monoaldehyde 1 -> pmet_HMR_6947  (cytosol)
   Genes: AOC1 or AOC3 or AOC2

31. (No1) (HMR_6947No1)
   6.9444e-05 prot_P19801 [extracellular] + pmet_HMR_6947 [cytosol] -> H+ [cytosol] + H2O2 [cytosol] + NH3 [cytosol] + spermidine dialdehyde [cytosol]
   Genes: AOC1

32. (No2) (HMR_6947No2)
   2.5253e-06 prot_Q16853 [extracellular] + pmet_HMR_6947 [cytosol] -> H+ [cytosol] + H2O2 [cytosol] + NH3 [cytosol] + spermidine dialdehyde [cytosol]
   Genes: AOC3

33. (No3) (HMR_6947No3)
   2.5253e-06 prot_O75106 [extracellular] + pmet_HMR_6947 [cytosol] -> H+ [cytosol] + H2O2 [cytosol] + NH3 [cytosol] + spermidine dialdehyde [cytosol]
   Genes: AOC2

34. (No2) (HMR_6941No2)
   2.5253e-06 prot_Q16853 [extracellular] + pmet_HMR_6941 [cytosol] -> H+ [cytosol] + H2O2 [cytosol] + NH3 [cytosol] + spermidine monoaldehyde 1 [cytosol]
   Genes: AOC3

35. (No3) (HMR_6941No3)
   2.5253e-06 prot_O75106 [extracellular] + pmet_HMR_6941 [cytosol] -> H+ [cytosol] + H2O2 [cytosol] + NH3 [cytosol] + spermidine monoaldehyde 1 [cytosol]
   Genes: AOC2

36. (arm) (arm_HMR_6944)
   H2O + O2 + spermidine -> pmet_HMR_6944  (cytosol)
   Genes: AOC1 or AOC3 or AOC2

37. (No1) (HMR_6944No1)
   2.4757e-08 prot_P19801 [extracellular] + pmet_HMR_6944 [cytosol] -> H+ [cytosol] + H2O2 [cytosol] + NH3 [cytosol] + spermidine monoaldehyde 2 [cytosol]
   Genes: AOC1

38. (arm) (arm_HMR_6950)
   H2O + O2 + spermidine monoaldehyde 2 -> pmet_HMR_6950  (cytosol)
   Genes: AOC1 or AOC3 or AOC2

39. (No1) (HMR_6950No1)
   6.9444e-05 prot_P19801 [extracellular] + pmet_HMR_6950 [cytosol] -> H+ [cytosol] + H2O2 [cytosol] + NH3 [cytosol] + spermidine dialdehyde [cytosol]
   Genes: AOC1

40. (No2) (HMR_6950No2)
   2.5253e-06 prot_Q16853 [extracellular] + pmet_HMR_6950 [cytosol] -> H+ [cytosol] + H2O2 [cytosol] + NH3 [cytosol] + spermidine dialdehyde [cytosol]
   Genes: AOC3

41. (No3) (HMR_6950No3)
   2.5253e-06 prot_O75106 [extracellular] + pmet_HMR_6950 [cytosol] -> H+ [cytosol] + H2O2 [cytosol] + NH3 [cytosol] + spermidine dialdehyde [cytosol]
   Genes: AOC2

42. (No2) (HMR_6944No2)
   2.5253e-06 prot_Q16853 [extracellular] + pmet_HMR_6944 [cytosol] -> H+ [cytosol] + H2O2 [cytosol] + NH3 [cytosol] + spermidine monoaldehyde 2 [cytosol]
   Genes: AOC3

43. (No3) (HMR_6944No3)
   2.5253e-06 prot_O75106 [extracellular] + pmet_HMR_6944 [cytosol] -> H+ [cytosol] + H2O2 [cytosol] + NH3 [cytosol] + spermidine monoaldehyde 2 [cytosol]
   Genes: AOC2

44. (reversible) (No1) (HMR_6965_REVNo1)
   NAD+ [cytosol] + spermidine [cytosol] + 0.018519 prot_P49366 [extracellular] -> dehydrospermidine [cytosol] + H+ [cytosol] + NADH [cytosol]
   Genes: DHPS

45. (No1) (HMR_6965No1)
   dehydrospermidine [cytosol] + H+ [cytosol] + NADH [cytosol] + 0.005848 prot_P49366 [extracellular] -> NAD+ [cytosol] + spermidine [cytosol]
   Genes: DHPS

46. (reversible) (No1) (HMR_6966_REVNo1)
   dehydrospermidine [cytosol] + 0.005848 prot_P49366 [extracellular] -> 1,3-diaminopropane [cytosol] + 1-pyrroline [cytosol]
   Genes: DHPS

47. (No1) (HMR_6966No1)
   1,3-diaminopropane [cytosol] + 1-pyrroline [cytosol] + 0.005848 prot_P49366 [extracellular] -> dehydrospermidine [cytosol]
   Genes: DHPS

48. (No2) (HMR_6938No2)
   4.9383e-06 prot_Q96F10 [extracellular] + pmet_HMR_6938 [cytosol] -> acetyl-CoA [cytosol] + spermidine [cytosol]
   Genes: SAT2

49. (reversible) (No2) (HMR_6938_REVNo2)
   3.1928e-05 prot_Q96F10 [extracellular] + pmet_HMR_6938_REV [cytosol] -> CoA [cytosol] + H+ [cytosol] + N1-acetylspermidine [cytosol]
   Genes: SAT2

50. (arm) (arm_HMR_6929)
   CoA + H+ + N1-acetylspermine -> pmet_HMR_6929  (cytosol)
   Genes: SAT1 or SAT2

51. (No1) (HMR_6929No1)
   0.0023148 prot_P21673 [extracellular] + pmet_HMR_6929 [cytosol] -> acetyl-CoA [cytosol] + spermine [cytosol]
   Genes: SAT1

52. (No2) (HMR_6929No2)
   0.0023148 prot_Q96F10 [extracellular] + pmet_HMR_6929 [cytosol] -> acetyl-CoA [cytosol] + spermine [cytosol]
   Genes: SAT2

53. (arm) (arm_HMR_6963)
   H2O + N1,N12-diacetylspermine + O2 -> pmet_HMR_6963  (cytosol)
   Genes: SMOX or PAOX

54. (No1) (HMR_6963No1)
   3.6792e-05 prot_Q9NWM0 [extracellular] + pmet_HMR_6963 [cytosol] -> acetamidopropanal [cytosol] + H2O2 [cytosol] + N1-acetylspermidine [cytosol]
   Genes: SMOX

55. (No2) (HMR_6963No2)
   8.7627e-06 prot_Q6QHF9 [extracellular] + pmet_HMR_6963 [cytosol] -> acetamidopropanal [cytosol] + H2O2 [cytosol] + N1-acetylspermidine [cytosol]
   Genes: PAOX

56. (reversible) (No2) (HMR_6929_REVNo2)
   5.5556e-05 prot_Q96F10 [extracellular] + pmet_HMR_6929_REV [cytosol] -> CoA [cytosol] + H+ [cytosol] + N1-acetylspermine [cytosol]
   Genes: SAT2

57. (No2) (HMR_4077No2)
   0.0001462 prot_P19623 [extracellular] + pmet_HMR_4077 [cytosol] -> 5-methylthioadenosine [cytosol] + H+ [cytosol] + spermine [cytosol]
   Genes: SRM

58. (No1) (HMR_4422No1)
   H+ + ornithine + 3.5704e-06 prot_P11926 -> CO2 + putrescine  (extracellular)
   Genes: ODC1

59. (arm) (arm_HMR_6942)
   H2O + O2 + spermidine -> pmet_HMR_6942  (extracellular)
   Genes: AOC1 or AOC3 or AOC2

60. (No1) (HMR_6942No1)
   2.4757e-08 prot_P19801 + pmet_HMR_6942 -> H+ + H2O2 + NH3 + spermidine monoaldehyde 1  (extracellular)
   Genes: AOC1

61. (No2) (HMR_6942No2)
   2.5253e-06 prot_Q16853 + pmet_HMR_6942 -> H+ + H2O2 + NH3 + spermidine monoaldehyde 1  (extracellular)
   Genes: AOC3

62. (No3) (HMR_6942No3)
   2.5253e-06 prot_O75106 + pmet_HMR_6942 -> H+ + H2O2 + NH3 + spermidine monoaldehyde 1  (extracellular)
   Genes: AOC2

63. (arm) (arm_HMR_6945)
   H2O + O2 + spermidine -> pmet_HMR_6945  (extracellular)
   Genes: AOC1 or AOC3 or AOC2

64. (No1) (HMR_6945No1)
   2.4757e-08 prot_P19801 + pmet_HMR_6945 -> H+ + H2O2 + NH3 + spermidine monoaldehyde 2  (extracellular)
   Genes: AOC1

65. (arm) (arm_HMR_6951)
   H2O + O2 + spermidine monoaldehyde 2 -> pmet_HMR_6951  (extracellular)
   Genes: AOC1 or AOC3 or AOC2

66. (No1) (HMR_6951No1)
   6.9444e-05 prot_P19801 + pmet_HMR_6951 -> H+ + H2O2 + NH3 + spermidine dialdehyde  (extracellular)
   Genes: AOC1

67. (No2) (HMR_6951No2)
   2.5253e-06 prot_Q16853 + pmet_HMR_6951 -> H+ + H2O2 + NH3 + spermidine dialdehyde  (extracellular)
   Genes: AOC3

68. (No3) (HMR_6951No3)
   2.5253e-06 prot_O75106 + pmet_HMR_6951 -> H+ + H2O2 + NH3 + spermidine dialdehyde  (extracellular)
   Genes: AOC2

69. (No2) (HMR_6945No2)
   2.5253e-06 prot_Q16853 + pmet_HMR_6945 -> H+ + H2O2 + NH3 + spermidine monoaldehyde 2  (extracellular)
   Genes: AOC3

70. (No3) (HMR_6945No3)
   2.5253e-06 prot_O75106 + pmet_HMR_6945 -> H+ + H2O2 + NH3 + spermidine monoaldehyde 2  (extracellular)
   Genes: AOC2

71. (No1) (HMR_8432No1)
   FAD [mitochondria] + sarcosine [mitochondria] + THF [mitochondria] + 0.0042735 prot_Q9UL12 [extracellular] -> 5,10-methylene-THF [mitochondria] + FADH2 [mitochondria] + glycine [mitochondria]
   Genes: SARDH

72. (No1) (HMR_8608No1)
   D-proline [cytosol] + O2 [cytosol] + 2.7233e-05 prot_P14920 [extracellular] -> 1-pyrroline-2-carboxylate [cytosol] + H+ [cytosol] + H2O2 [cytosol]
   Genes: DAO

73. HMR_6957
   CoA + H+ + N1,N12-diacetylspermine -> acetyl-CoA + N1-acetylspermine  (peroxisome)

74. (reversible) (HMR_6957_REV)
   acetyl-CoA + N1-acetylspermine -> CoA + H+ + N1,N12-diacetylspermine  (peroxisome)

75. (arm) (arm_HMR_6964)
   H2O + N1,N12-diacetylspermine + O2 -> pmet_HMR_6964  (peroxisome)
   Genes: SMOX or PAOX

76. (No1) (HMR_6964No1)
   3.6792e-05 prot_Q9NWM0 [extracellular] + pmet_HMR_6964 [peroxisome] -> acetamidopropanal [peroxisome] + H2O2 [peroxisome] + N1-acetylspermidine [peroxisome]
   Genes: SMOX

77. (arm) (arm_HMR_6939)
   CoA + H+ + N1-acetylspermidine -> pmet_HMR_6939  (peroxisome)
   Genes: SAT1 or SAT2

78. (No1) (HMR_6939No1)
   4.9383e-06 prot_P21673 [extracellular] + pmet_HMR_6939 [peroxisome] -> acetyl-CoA [peroxisome] + spermidine [peroxisome]
   Genes: SAT1

79. (reversible) (arm) (arm_HMR_6930_REV)
   acetyl-CoA + spermine -> pmet_HMR_6930_REV  (peroxisome)
   Genes: SAT1 or SAT2

80. (reversible) (No1) (HMR_6930_REVNo1)
   5.5556e-05 prot_P21673 [extracellular] + pmet_HMR_6930_REV [peroxisome] -> CoA [peroxisome] + H+ [peroxisome] + N1-acetylspermine [peroxisome]
   Genes: SAT1

81. (arm) (arm_HMR_6930)
   CoA + H+ + N1-acetylspermine -> pmet_HMR_6930  (peroxisome)
   Genes: SAT1 or SAT2

82. (No1) (HMR_6930No1)
   0.0023148 prot_P21673 [extracellular] + pmet_HMR_6930 [peroxisome] -> acetyl-CoA [peroxisome] + spermine [peroxisome]
   Genes: SAT1

83. (reversible) (arm) (arm_HMR_6939_REV)
   acetyl-CoA + spermidine -> pmet_HMR_6939_REV  (peroxisome)
   Genes: SAT1 or SAT2

84. (reversible) (No1) (HMR_6939_REVNo1)
   3.1928e-05 prot_P21673 [extracellular] + pmet_HMR_6939_REV [peroxisome] -> CoA [peroxisome] + H+ [peroxisome] + N1-acetylspermidine [peroxisome]
   Genes: SAT1

85. (reversible) (No2) (HMR_6939_REVNo2)
   3.1928e-05 prot_Q96F10 [extracellular] + pmet_HMR_6939_REV [peroxisome] -> CoA [peroxisome] + H+ [peroxisome] + N1-acetylspermidine [peroxisome]
   Genes: SAT2

86. (arm) (arm_HMR_6933)
   H2O + O2 + spermine -> pmet_HMR_6933  (peroxisome)
   Genes: AOC1 or AOC3 or AOC2

87. (No1) (HMR_6933No1)
   6.9444e-05 prot_P19801 [extracellular] + pmet_HMR_6933 [peroxisome] -> H+ [peroxisome] + H2O2 [peroxisome] + NH3 [peroxisome] + spermine monoaldehyde [peroxisome]
   Genes: AOC1

88. (arm) (arm_HMR_6936)
   H2O + O2 + spermine monoaldehyde -> pmet_HMR_6936  (peroxisome)
   Genes: AOC1 or AOC3 or AOC2

89. (No1) (HMR_6936No1)
   6.9444e-05 prot_P19801 [extracellular] + pmet_HMR_6936 [peroxisome] -> H+ [peroxisome] + H2O2 [peroxisome] + NH3 [peroxisome] + spermine dialdehyde [peroxisome]
   Genes: AOC1

90. (No2) (HMR_6936No2)
   2.5253e-06 prot_Q16853 [extracellular] + pmet_HMR_6936 [peroxisome] -> H+ [peroxisome] + H2O2 [peroxisome] + NH3 [peroxisome] + spermine dialdehyde [peroxisome]
   Genes: AOC3

91. (No3) (HMR_6936No3)
   2.5253e-06 prot_O75106 [extracellular] + pmet_HMR_6936 [peroxisome] -> H+ [peroxisome] + H2O2 [peroxisome] + NH3 [peroxisome] + spermine dialdehyde [peroxisome]
   Genes: AOC2

92. (No2) (HMR_6933No2)
   2.5253e-06 prot_Q16853 [extracellular] + pmet_HMR_6933 [peroxisome] -> H+ [peroxisome] + H2O2 [peroxisome] + NH3 [peroxisome] + spermine monoaldehyde [peroxisome]
   Genes: AOC3

93. (No3) (HMR_6933No3)
   2.5253e-06 prot_O75106 [extracellular] + pmet_HMR_6933 [peroxisome] -> H+ [peroxisome] + H2O2 [peroxisome] + NH3 [peroxisome] + spermine monoaldehyde [peroxisome]
   Genes: AOC2

94. (No2) (HMR_6930No2)
   0.0023148 prot_Q96F10 [extracellular] + pmet_HMR_6930 [peroxisome] -> acetyl-CoA [peroxisome] + spermine [peroxisome]
   Genes: SAT2

95. (arm) (arm_HMR_6959)
   H2O + N1-acetylspermine + O2 -> pmet_HMR_6959  (peroxisome)
   Genes: SMOX or PAOX

96. (No1) (HMR_6959No1)
   pmet_HMR_6959 [peroxisome] + 0.00099206 prot_Q9NWM0 [extracellular] -> acetamidopropanal [peroxisome] + H2O2 [peroxisome] + spermidine [peroxisome]
   Genes: SMOX

97. (arm) (arm_HMR_6943)
   H2O + O2 + spermidine -> pmet_HMR_6943  (peroxisome)
   Genes: AOC1 or AOC3 or AOC2

98. (No1) (HMR_6943No1)
   2.4757e-08 prot_P19801 [extracellular] + pmet_HMR_6943 [peroxisome] -> H+ [peroxisome] + H2O2 [peroxisome] + NH3 [peroxisome] + spermidine monoaldehyde 1 [peroxisome]
   Genes: AOC1

99. (No2) (HMR_6943No2)
   2.5253e-06 prot_Q16853 [extracellular] + pmet_HMR_6943 [peroxisome] -> H+ [peroxisome] + H2O2 [peroxisome] + NH3 [peroxisome] + spermidine monoaldehyde 1 [peroxisome]
   Genes: AOC3

100. (No3) (HMR_6943No3)
   2.5253e-06 prot_O75106 [extracellular] + pmet_HMR_6943 [peroxisome] -> H+ [peroxisome] + H2O2 [peroxisome] + NH3 [peroxisome] + spermidine monoaldehyde 1 [peroxisome]
   Genes: AOC2

101. (arm) (arm_HMR_6946)
   H2O + O2 + spermidine -> pmet_HMR_6946  (peroxisome)
   Genes: AOC1 or AOC3 or AOC2

102. (No1) (HMR_6946No1)
   2.4757e-08 prot_P19801 [extracellular] + pmet_HMR_6946 [peroxisome] -> H+ [peroxisome] + H2O2 [peroxisome] + NH3 [peroxisome] + spermidine monoaldehyde 2 [peroxisome]
   Genes: AOC1

103. (No2) (HMR_6946No2)
   2.5253e-06 prot_Q16853 [extracellular] + pmet_HMR_6946 [peroxisome] -> H+ [peroxisome] + H2O2 [peroxisome] + NH3 [peroxisome] + spermidine monoaldehyde 2 [peroxisome]
   Genes: AOC3

104. (No3) (HMR_6946No3)
   2.5253e-06 prot_O75106 [extracellular] + pmet_HMR_6946 [peroxisome] -> H+ [peroxisome] + H2O2 [peroxisome] + NH3 [peroxisome] + spermidine monoaldehyde 2 [peroxisome]
   Genes: AOC2

105. (No2) (HMR_6959No2)
   pmet_HMR_6959 [peroxisome] + 8.7627e-06 prot_Q6QHF9 [extracellular] -> acetamidopropanal [peroxisome] + H2O2 [peroxisome] + spermidine [peroxisome]
   Genes: PAOX

106. (reversible) (No2) (HMR_6930_REVNo2)
   5.5556e-05 prot_Q96F10 [extracellular] + pmet_HMR_6930_REV [peroxisome] -> CoA [peroxisome] + H+ [peroxisome] + N1-acetylspermine [peroxisome]
   Genes: SAT2

107. (No2) (HMR_6939No2)
   4.9383e-06 prot_Q96F10 [extracellular] + pmet_HMR_6939 [peroxisome] -> acetyl-CoA [peroxisome] + spermidine [peroxisome]
   Genes: SAT2

108. (No2) (HMR_6964No2)
   8.7627e-06 prot_Q6QHF9 [extracellular] + pmet_HMR_6964 [peroxisome] -> acetamidopropanal [peroxisome] + H2O2 [peroxisome] + N1-acetylspermidine [peroxisome]
   Genes: PAOX

109. (No1) (HMR_3806No1)
   glutamate [mitochondria] + 2 H+ [mitochondria] + NADH [mitochondria] + 2.3148e-05 prot_P30038 [extracellular] -> H2O [mitochondria] + L-glutamate 5-semialdehyde [mitochondria] + NAD+ [mitochondria]
   Genes: ALDH4A1

110. (reversible) (No1) (HMR_3806_REVNo1)
   H2O [mitochondria] + L-glutamate 5-semialdehyde [mitochondria] + NAD+ [mitochondria] + 2.3148e-05 prot_P30038 [extracellular] -> glutamate [mitochondria] + 2 H+ [mitochondria] + NADH [mitochondria]
   Genes: ALDH4A1

111. (No1) (HMR_3895No1)
   ATP [mitochondria] + glutamate [mitochondria] + 3.1271e-06 prot_P54886 [extracellular] -> ADP [mitochondria] + glutamyl-5-phosphate [mitochondria]
   Genes: ALDH18A1

112. (No1) (HMR_3897No1)
   glutamyl-5-phosphate [mitochondria] + H+ [mitochondria] + NADPH [mitochondria] + 3.1271e-06 prot_P54886 [extracellular] -> L-glutamate 5-semialdehyde [mitochondria] + NADP+ [mitochondria] + Pi [mitochondria]
   Genes: ALDH18A1

113. (reversible) (No1) (HMR_3807_REVNo1)
   glutamate [mitochondria] + L-glutamate 5-semialdehyde [mitochondria] + 2.8534e-06 prot_P04181 [extracellular] -> AKG [mitochondria] + ornithine [mitochondria]
   Genes: OAT

114. (No1) (HMR_3807No1)
   AKG [mitochondria] + ornithine [mitochondria] + 2.8534e-06 prot_P04181 [extracellular] -> glutamate [mitochondria] + L-glutamate 5-semialdehyde [mitochondria]
   Genes: OAT

115. (reversible) (No1) (HMR_3820_REVNo1)
   L-glutamate 5-semialdehyde [mitochondria] + 3.9683e-05 prot_P30038 [extracellular] -> 1-pyrroline-5-carboxylate [mitochondria] + H+ [mitochondria] + H2O [mitochondria]
   Genes: ALDH4A1

116. (No1) (HMR_3820No1)
   1-pyrroline-5-carboxylate [mitochondria] + H+ [mitochondria] + H2O [mitochondria] + 0.00018519 prot_P30038 [extracellular] -> L-glutamate 5-semialdehyde [mitochondria]
   Genes: ALDH4A1

117. (arm) (arm_HMR_3837)
   1-pyrroline-5-carboxylate + 2 H+ + NADH -> pmet_HMR_3837  (mitochondria)
   Genes: PYCR3 or PYCR2 or PYCR1 or LEFTY1

118. (No1) (HMR_3837No1)
   1.2742e-06 prot_Q53H96 [extracellular] + pmet_HMR_3837 [mitochondria] -> NAD+ [mitochondria] + proline [mitochondria]
   Genes: PYCR3

119. (arm) (arm_HMR_4777)
   AKG + O2 + proline -> pmet_HMR_4777  (mitochondria)
   Genes: P4HA2 or P4HA1 or P4HA3

120. (No1) (HMR_4777No1)
   pmet_HMR_4777 [mitochondria] + 3.5613e-05 prot_O15460 [extracellular] -> CO2 [mitochondria] + succinate [mitochondria] + trans-4-hydroxy-L-proline [mitochondria]
   Genes: P4HA2

121. (arm) (arm_HMR_4779)
   NAD+ + trans-4-hydroxy-L-proline -> pmet_HMR_4779  (mitochondria)
   Genes: PYCR3 or PYCR2 or PYCR1 or LEFTY1

122. (No1) (HMR_4779No1)
   1.2742e-06 prot_Q53H96 [extracellular] + pmet_HMR_4779 [mitochondria] -> 2 H+ [mitochondria] + L-1-pyrroline-3-hydroxy-5-carboxylate [mitochondria] + NADH [mitochondria]
   Genes: PYCR3

123. (No1) (HMR_4784No1)
   2 H2O [mitochondria] + L-1-pyrroline-3-hydroxy-5-carboxylate [mitochondria] + NAD+ [mitochondria] + 2.3148e-05 prot_P30038 [extracellular] -> H+ [mitochondria] + L-erythro-4-hydroxyglutamate [mitochondria] + NADH [mitochondria]
   Genes: ALDH4A1

124. (arm) (arm_HMR_4786)
   AKG + L-erythro-4-hydroxyglutamate -> pmet_HMR_4786  (mitochondria)
   Genes: GOT1 or GOT2

125. (No1) (HMR_4786No1)
   8.6266e-07 prot_P17174 [extracellular] + pmet_HMR_4786 [mitochondria] -> 4-hydroxy-2-oxoglutarate [mitochondria] + glutamate [mitochondria]
   Genes: GOT1

126. (No1) (HMR_4787No1)
   4-hydroxy-2-oxoglutarate [mitochondria] + 4.5537e-05 prot_Q86XE5 [extracellular] -> glyoxalate [mitochondria] + pyruvate [mitochondria]
   Genes: HOGA1

127. (No2) (HMR_4786No2)
   6.3131e-07 prot_P00505 [extracellular] + pmet_HMR_4786 [mitochondria] -> 4-hydroxy-2-oxoglutarate [mitochondria] + glutamate [mitochondria]
   Genes: GOT2

128. (No1) (HMR_8097No1)
   2 H+ [mitochondria] + L-erythro-4-hydroxyglutamate [mitochondria] + NADH [mitochondria] + 2.3148e-05 prot_P30038 [extracellular] -> H2O [mitochondria] + L-4-hydroxyglutamate semialdehyde [mitochondria] + NAD+ [mitochondria]
   Genes: ALDH4A1

129. (reversible) (No1) (HMR_8096_REVNo1)
   L-4-hydroxyglutamate semialdehyde [mitochondria] + 2.3148e-05 prot_P30038 [extracellular] -> H+ [mitochondria] + H2O [mitochondria] + L-1-pyrroline-3-hydroxy-5-carboxylate [mitochondria]
   Genes: ALDH4A1

130. (No1) (HMR_4785No1)
   2 H2O [mitochondria] + L-1-pyrroline-3-hydroxy-5-carboxylate [mitochondria] + NADP+ [mitochondria] + 9.2593e-05 prot_P30038 [extracellular] -> H+ [mitochondria] + L-erythro-4-hydroxyglutamate [mitochondria] + NADPH [mitochondria]
   Genes: ALDH4A1

131. (No1) (HMR_8098No1)
   L-erythro-4-hydroxyglutamate [mitochondria] + OAA [mitochondria] + 6.3131e-07 prot_P00505 [extracellular] -> 4-hydroxy-2-oxoglutarate [mitochondria] + aspartate [mitochondria]
   Genes: GOT2

132. (No1) (HMR_8096No1)
   H+ [mitochondria] + H2O [mitochondria] + L-1-pyrroline-3-hydroxy-5-carboxylate [mitochondria] + 2.3148e-05 prot_P30038 [extracellular] -> L-4-hydroxyglutamate semialdehyde [mitochondria]
   Genes: ALDH4A1

133. (reversible) (No1) (HMR_8097_REVNo1)
   H2O [mitochondria] + L-4-hydroxyglutamate semialdehyde [mitochondria] + NAD+ [mitochondria] + 2.3148e-05 prot_P30038 [extracellular] -> 2 H+ [mitochondria] + L-erythro-4-hydroxyglutamate [mitochondria] + NADH [mitochondria]
   Genes: ALDH4A1

134. (No2) (HMR_4779No2)
   1.2742e-06 prot_Q96C36 [extracellular] + pmet_HMR_4779 [mitochondria] -> 2 H+ [mitochondria] + L-1-pyrroline-3-hydroxy-5-carboxylate [mitochondria] + NADH [mitochondria]
   Genes: PYCR2

135. (No3) (HMR_4779No3)
   1.2742e-06 prot_P32322 [extracellular] + pmet_HMR_4779 [mitochondria] -> 2 H+ [mitochondria] + L-1-pyrroline-3-hydroxy-5-carboxylate [mitochondria] + NADH [mitochondria]
   Genes: PYCR1

136. (No4) (HMR_4779No4)
   1.2742e-06 prot_O75610 [extracellular] + pmet_HMR_4779 [mitochondria] -> 2 H+ [mitochondria] + L-1-pyrroline-3-hydroxy-5-carboxylate [mitochondria] + NADH [mitochondria]
   Genes: LEFTY1

137. (arm) (arm_HMR_4781)
   NADP+ + trans-4-hydroxy-L-proline -> pmet_HMR_4781  (mitochondria)
   Genes: PYCR3 or PYCR2 or PYCR1 or LEFTY1

138. (No1) (HMR_4781No1)
   5.0505e-06 prot_Q53H96 [extracellular] + pmet_HMR_4781 [mitochondria] -> 2 H+ [mitochondria] + L-1-pyrroline-3-hydroxy-5-carboxylate [mitochondria] + NADPH [mitochondria]
   Genes: PYCR3

139. (No2) (HMR_4781No2)
   5.0505e-06 prot_Q96C36 [extracellular] + pmet_HMR_4781 [mitochondria] -> 2 H+ [mitochondria] + L-1-pyrroline-3-hydroxy-5-carboxylate [mitochondria] + NADPH [mitochondria]
   Genes: PYCR2

140. (No3) (HMR_4781No3)
   5.0505e-06 prot_P32322 [extracellular] + pmet_HMR_4781 [mitochondria] -> 2 H+ [mitochondria] + L-1-pyrroline-3-hydroxy-5-carboxylate [mitochondria] + NADPH [mitochondria]
   Genes: PYCR1

141. (No4) (HMR_4781No4)
   5.0505e-06 prot_O75610 [extracellular] + pmet_HMR_4781 [mitochondria] -> 2 H+ [mitochondria] + L-1-pyrroline-3-hydroxy-5-carboxylate [mitochondria] + NADPH [mitochondria]
   Genes: LEFTY1

142. (No2) (HMR_4777No2)
   pmet_HMR_4777 [mitochondria] + 3.5613e-05 prot_P13674 [extracellular] -> CO2 [mitochondria] + succinate [mitochondria] + trans-4-hydroxy-L-proline [mitochondria]
   Genes: P4HA1

143. (No3) (HMR_4777No3)
   pmet_HMR_4777 [mitochondria] + 3.5613e-05 prot_Q7Z4N8 [extracellular] -> CO2 [mitochondria] + succinate [mitochondria] + trans-4-hydroxy-L-proline [mitochondria]
   Genes: P4HA3

144. (arm) (arm_HMR_8611)
   FAD + proline -> pmet_HMR_8611  (mitochondria)
   Genes: PRODH or PRODH2

145. (No1) (HMR_8611No1)
   8.2919e-06 prot_O43272 [extracellular] + pmet_HMR_8611 [mitochondria] -> 1-pyrroline-5-carboxylate [mitochondria] + FADH2 [mitochondria] + H+ [mitochondria]
   Genes: PRODH

146. (arm) (arm_HMR_3838)
   1-pyrroline-5-carboxylate + H+ + ubiquinol -> pmet_HMR_3838  (mitochondria)
   Genes: PRODH or PRODH2

147. (No1) (HMR_3838No1)
   pmet_HMR_3838 [mitochondria] + 8.2919e-06 prot_O43272 [extracellular] -> proline [mitochondria] + ubiquinone [mitochondria]
   Genes: PRODH

148. (reversible) (arm) (arm_HMR_3838_REV)
   proline + ubiquinone -> pmet_HMR_3838_REV  (mitochondria)
   Genes: PRODH or PRODH2

149. (reversible) (No1) (HMR_3838_REVNo1)
   8.2919e-06 prot_O43272 [extracellular] + pmet_HMR_3838_REV [mitochondria] -> 1-pyrroline-5-carboxylate [mitochondria] + H+ [mitochondria] + ubiquinol [mitochondria]
   Genes: PRODH

150. (arm) (arm_HMR_8609)
   1-pyrroline-5-carboxylate + 2 H+ + NADPH -> pmet_HMR_8609  (mitochondria)
   Genes: PYCR3 or PYCR2 or PYCR1 or LEFTY1

151. (No1) (HMR_8609No1)
   3.7538e-06 prot_Q53H96 [extracellular] + pmet_HMR_8609 [mitochondria] -> NADP+ [mitochondria] + proline [mitochondria]
   Genes: PYCR3

152. (No2) (HMR_8609No2)
   3.7538e-06 prot_Q96C36 [extracellular] + pmet_HMR_8609 [mitochondria] -> NADP+ [mitochondria] + proline [mitochondria]
   Genes: PYCR2

153. (No3) (HMR_8609No3)
   3.7538e-06 prot_P32322 [extracellular] + pmet_HMR_8609 [mitochondria] -> NADP+ [mitochondria] + proline [mitochondria]
   Genes: PYCR1

154. (No4) (HMR_8609No4)
   3.7538e-06 prot_O75610 [extracellular] + pmet_HMR_8609 [mitochondria] -> NADP+ [mitochondria] + proline [mitochondria]
   Genes: LEFTY1

155. (reversible) (No2) (HMR_3838_REVNo2)
   8.2919e-06 prot_Q9UF12 [extracellular] + pmet_HMR_3838_REV [mitochondria] -> 1-pyrroline-5-carboxylate [mitochondria] + H+ [mitochondria] + ubiquinol [mitochondria]
   Genes: PRODH2

156. (No2) (HMR_3838No2)
   pmet_HMR_3838 [mitochondria] + 8.2919e-06 prot_Q9UF12 [extracellular] -> proline [mitochondria] + ubiquinone [mitochondria]
   Genes: PRODH2

157. (No2) (HMR_8611No2)
   8.2919e-06 prot_Q9UF12 [extracellular] + pmet_HMR_8611 [mitochondria] -> 1-pyrroline-5-carboxylate [mitochondria] + FADH2 [mitochondria] + H+ [mitochondria]
   Genes: PRODH2

158. (No2) (HMR_3837No2)
   1.2742e-06 prot_Q96C36 [extracellular] + pmet_HMR_3837 [mitochondria] -> NAD+ [mitochondria] + proline [mitochondria]
   Genes: PYCR2

159. (No3) (HMR_3837No3)
   1.2742e-06 prot_P32322 [extracellular] + pmet_HMR_3837 [mitochondria] -> NAD+ [mitochondria] + proline [mitochondria]
   Genes: PYCR1

160. (No4) (HMR_3837No4)
   1.2742e-06 prot_O75610 [extracellular] + pmet_HMR_3837 [mitochondria] -> NAD+ [mitochondria] + proline [mitochondria]
   Genes: LEFTY1

161. (reversible) (No1) (HMR_3809_REVNo1)
   carbamoyl-phosphate [mitochondria] + ornithine [mitochondria] + 1.4854e-06 prot_P00480 [extracellular] -> citrulline [mitochondria] + H+ [mitochondria] + Pi [mitochondria]
   Genes: OTC

162. (No1) (HMR_3809No1)
   citrulline [mitochondria] + H+ [mitochondria] + Pi [mitochondria] + 6.2746e-07 prot_P00480 [extracellular] -> carbamoyl-phosphate [mitochondria] + ornithine [mitochondria]
   Genes: OTC

163. (No1) (HMR_3819No1)
   1-pyrroline-5-carboxylate [cytosol] + H+ [cytosol] + H2O [cytosol] + 0.00018519 prot_P30038 [extracellular] -> L-glutamate 5-semialdehyde [cytosol]
   Genes: ALDH4A1

164. (reversible) (No1) (HMR_3819_REVNo1)
   L-glutamate 5-semialdehyde [cytosol] + 3.9683e-05 prot_P30038 [extracellular] -> 1-pyrroline-5-carboxylate [cytosol] + H+ [cytosol] + H2O [cytosol]
   Genes: ALDH4A1

165. (arm) (arm_HMR_3833)
   1-pyrroline-5-carboxylate + 2 H+ + NADPH -> pmet_HMR_3833  (cytosol)
   Genes: PYCR3 or PYCR2 or PYCR1 or LEFTY1

166. (No1) (HMR_3833No1)
   pmet_HMR_3833 [cytosol] + 3.7538e-06 prot_Q53H96 [extracellular] -> NADP+ [cytosol] + proline [cytosol]
   Genes: PYCR3

167. (No1) (HMR_8610No1)
   FAD [cytosol] + proline [cytosol] + 8.2919e-06 prot_Q9UF12 [extracellular] -> 1-pyrroline-5-carboxylate [cytosol] + FADH2 [cytosol] + H+ [cytosol]
   Genes: PRODH2

168. (arm) (arm_HMR_3835)
   1-pyrroline-5-carboxylate + 2 H+ + NADH -> pmet_HMR_3835  (cytosol)
   Genes: PYCR3 or PYCR2 or PYCR1 or LEFTY1

169. (No1) (HMR_3835No1)
   1.2742e-06 prot_Q53H96 [extracellular] + pmet_HMR_3835 [cytosol] -> NAD+ [cytosol] + proline [cytosol]
   Genes: PYCR3

170. (No2) (HMR_3835No2)
   1.2742e-06 prot_Q96C36 [extracellular] + pmet_HMR_3835 [cytosol] -> NAD+ [cytosol] + proline [cytosol]
   Genes: PYCR2

171. (No3) (HMR_3835No3)
   1.2742e-06 prot_P32322 [extracellular] + pmet_HMR_3835 [cytosol] -> NAD+ [cytosol] + proline [cytosol]
   Genes: PYCR1

172. (No4) (HMR_3835No4)
   1.2742e-06 prot_O75610 [extracellular] + pmet_HMR_3835 [cytosol] -> NAD+ [cytosol] + proline [cytosol]
   Genes: LEFTY1

173. (No2) (HMR_3833No2)
   pmet_HMR_3833 [cytosol] + 3.7538e-06 prot_Q96C36 [extracellular] -> NADP+ [cytosol] + proline [cytosol]
   Genes: PYCR2

174. (No3) (HMR_3833No3)
   pmet_HMR_3833 [cytosol] + 3.7538e-06 prot_P32322 [extracellular] -> NADP+ [cytosol] + proline [cytosol]
   Genes: PYCR1

175. (No4) (HMR_3833No4)
   pmet_HMR_3833 [cytosol] + 3.7538e-06 prot_O75610 [extracellular] -> NADP+ [cytosol] + proline [cytosol]
   Genes: LEFTY1

176. (arm) (arm_HMR_4190)
   arginine + H+ + NADPH + O2 -> pmet_HMR_4190  (cytosol)
   Genes: NOS2 or NOS1 or NOS3

177. (No1) (HMR_4190No1)
   pmet_HMR_4190 [cytosol] + 1.177e-05 prot_P35228 [extracellular] -> H2O [cytosol] + N-(omega)-hydroxyarginine [cytosol] + NADP+ [cytosol]
   Genes: NOS2

178. (reversible) (arm) (arm_HMR_4190_REV)
   H2O + N-(omega)-hydroxyarginine + NADP+ -> pmet_HMR_4190_REV  (cytosol)
   Genes: NOS2 or NOS1 or NOS3

179. (reversible) (No1) (HMR_4190_REVNo1)
   6.5669e-06 prot_P35228 [extracellular] + pmet_HMR_4190_REV [cytosol] -> arginine [cytosol] + H+ [cytosol] + NADPH [cytosol] + O2 [cytosol]
   Genes: NOS2

180. (reversible) (No2) (HMR_4190_REVNo2)
   6.5669e-06 prot_P29475 [extracellular] + pmet_HMR_4190_REV [cytosol] -> arginine [cytosol] + H+ [cytosol] + NADPH [cytosol] + O2 [cytosol]
   Genes: NOS1

181. (reversible) (No3) (HMR_4190_REVNo3)
   6.5669e-06 prot_P29474 [extracellular] + pmet_HMR_4190_REV [cytosol] -> arginine [cytosol] + H+ [cytosol] + NADPH [cytosol] + O2 [cytosol]
   Genes: NOS3

182. (No2) (HMR_4190No2)
   pmet_HMR_4190 [cytosol] + 1.177e-05 prot_P29475 [extracellular] -> H2O [cytosol] + N-(omega)-hydroxyarginine [cytosol] + NADP+ [cytosol]
   Genes: NOS1

183. (No3) (HMR_4190No3)
   pmet_HMR_4190 [cytosol] + 1.177e-05 prot_P29474 [extracellular] -> H2O [cytosol] + N-(omega)-hydroxyarginine [cytosol] + NADP+ [cytosol]
   Genes: NOS3

184. (No1) (HMR_4212No1)
   H+ [cytosol] + ornithine [cytosol] + 3.5704e-06 prot_P11926 [extracellular] -> CO2 [cytosol] + putrescine [cytosol]
   Genes: ODC1

185. (No1) (HMR_4583No1)
   creatine [cytosol] + H+ [cytosol] + SAH [cytosol] + 7.3099e-05 prot_Q14353 [extracellular] -> guanidinoacetate [cytosol] + SAM [cytosol]
   Genes: GAMT

186. (reversible) (No1) (HMR_4583_REVNo1)
   guanidinoacetate [cytosol] + SAM [cytosol] + 0.0034294 prot_Q14353 [extracellular] -> creatine [cytosol] + H+ [cytosol] + SAH [cytosol]
   Genes: GAMT

187. (No1) (HMR_4606No1)
   4-aminobutyrate [cytosol] + ATP [cytosol] + histidine [cytosol] + 5.9577e-05 prot_A5YM72 [extracellular] -> AMP [cytosol] + 2 H+ [cytosol] + homocarnosine [cytosol] + PPi [cytosol]
   Genes: CARNS1

188. (arm) (arm_HMR_4607)
   H+ + H2O + homocarnosine -> pmet_HMR_4607  (cytosol)
   Genes: CNDP2 or CNDP1

189. (No1) (HMR_4607No1)
   pmet_HMR_4607 [cytosol] + 4.4803e-06 prot_Q96KP4 [extracellular] -> 4-aminobutyrate [cytosol] + histidine [cytosol]
   Genes: CNDP2

190. (No2) (HMR_4607No2)
   pmet_HMR_4607 [cytosol] + 1.5432e-05 prot_Q96KN2 [extracellular] -> 4-aminobutyrate [cytosol] + histidine [cytosol]
   Genes: CNDP1

191. (No1) (HMR_8425No1)
   H2O [cytosol] + N-acetylornithine [cytosol] + 1.5694e-06 prot_Q03154 [extracellular] -> acetate [cytosol] + ornithine [cytosol]
   Genes: ACY1

192. (reversible) (No1) (HMR_8425_REVNo1)
   acetate [cytosol] + ornithine [cytosol] + 1.5694e-06 prot_Q03154 [extracellular] -> H2O [cytosol] + N-acetylornithine [cytosol]
   Genes: ACY1

193. (arm) (arm_HMR_8427)
   ADP + creatine-phosphate + H+ -> pmet_HMR_8427  (mitochondria)
   Genes: CKM or CKMT2 or CKB or CKMT1A or CKMT1B

194. (No1) (HMR_8427No1)
   pmet_HMR_8427 [mitochondria] + 5.7475e-07 prot_P06732 [extracellular] -> ATP [mitochondria] + creatine [mitochondria]
   Genes: CKM

195. (reversible) (arm) (arm_HMR_8427_REV)
   ATP + creatine -> pmet_HMR_8427_REV  (mitochondria)
   Genes: CKM or CKMT2 or CKB or CKMT1A or CKMT1B

196. (reversible) (No1) (HMR_8427_REVNo1)
   6.6613e-07 prot_P06732 [extracellular] + pmet_HMR_8427_REV [mitochondria] -> ADP [mitochondria] + creatine-phosphate [mitochondria] + H+ [mitochondria]
   Genes: CKM

197. (reversible) (No2) (HMR_8427_REVNo2)
   6.6613e-07 prot_P17540 [extracellular] + pmet_HMR_8427_REV [mitochondria] -> ADP [mitochondria] + creatine-phosphate [mitochondria] + H+ [mitochondria]
   Genes: CKMT2

198. (reversible) (No3) (HMR_8427_REVNo3)
   6.6613e-07 prot_P12277 [extracellular] + pmet_HMR_8427_REV [mitochondria] -> ADP [mitochondria] + creatine-phosphate [mitochondria] + H+ [mitochondria]
   Genes: CKB

199. (reversible) (No4) (HMR_8427_REVNo4)
   6.6613e-07 prot_P12532 [extracellular] + pmet_HMR_8427_REV [mitochondria] -> ADP [mitochondria] + creatine-phosphate [mitochondria] + H+ [mitochondria]
   Genes: CKMT1A

200. (No2) (HMR_8427No2)
   pmet_HMR_8427 [mitochondria] + 5.7475e-07 prot_P17540 [extracellular] -> ATP [mitochondria] + creatine [mitochondria]
   Genes: CKMT2

201. (No3) (HMR_8427No3)
   pmet_HMR_8427 [mitochondria] + 5.7475e-07 prot_P12277 [extracellular] -> ATP [mitochondria] + creatine [mitochondria]
   Genes: CKB

202. (No4) (HMR_8427No4)
   pmet_HMR_8427 [mitochondria] + 5.7475e-07 prot_P12532 [extracellular] -> ATP [mitochondria] + creatine [mitochondria]
   Genes: CKMT1A

Genes: ALDH4A1, OAT, OTC, PYCR3, PYCR2, PYCR1, LEFTY1, PRODH, PRODH2, ALDH18A1, CA5B, AMD1, SRM, SMS, NOS2, NOS1, NOS3, ODC1, GAMT, CARNS1, CNDP2, CNDP1, P4HA2, P4HA1, P4HA3, GOT1, GOT2, HOGA1, MTAP, SAT1, SAT2, AOC1, AOC3, AOC2, SMOX, PAOX, DHPS, ACY1, CKM, CKMT2, CKB, CKMT1A, CKMT1B, SARDH, MAOB, MAOA, DAO